Starch and sucrose metabolism in Pseudomonas aeruginosa
Subsystem of Pseudomonas_aeruginosa_F9670_SEED_model (liaochen1988/Source_code_for_Pseudomonas_Metabolomics_Paper), a genome-scale metabolic model of Pseudomonas aeruginosa. It holds 7 reactions and 5 genes.
The model file names no subsystems; reactions are grouped by the subsystem or pathway that their identifiers have in BiGG, VMH, KEGG or MetaCyc, so a group may be only a fragment of its pathway.

- Maltose <=> TRHL in the cytosol_0. Maltose alpha-D-glucosylmutase (EC 5.4.99.16), encoded by fig|287.6615.peg.3195.
- H2O + TRHL <=> 2 D-Glucose in the cytosol_0. alpha,alpha-Trehalose glucohydrolase (EC 3.2.1.28), encoded by fig|287.6615.peg.2824.
- Maltose + Maltotetraose <=> D-Glucose + Maltopentaose in the cytosol_0. Amylomaltase (maltotetraose) (EC 2.4.1.25, 2.4.1.8, 3.2.1.20), encoded by fig|287.6615.peg.3184.
- Maltose + Maltopentaose <=> D-Glucose + Maltohexaose in the cytosol_0. Amylomaltase (maltopentaose) (EC 2.4.1.25, 2.4.1.8, 3.2.1.20), encoded by fig|287.6615.peg.3184.
- Maltose + Amylotriose <=> D-Glucose + Maltotetraose in the cytosol_0. Amylomaltase (maltotriose) (EC 2.4.1.25, 2.4.1.8, 3.2.1.20), encoded by fig|287.6615.peg.3184.
- H2O + CELB => 2 beta-D-Glucose in the cytosol_0. cellobiose glucohydrolase (EC 3.2.1.21), encoded by fig|287.6615.peg.3692.
- GTP + Glucose-1-phosphate <=> PPi + GDP-glucose in the cytosol_0. GTP:alpha-D-glucose-1-phosphate guanylyltransferase (EC 2.7.7.34), encoded by fig|287.6615.peg.2068.